One carbon pool by folate in Streptococcus pneumoniae TCH8431/19A
Subsystem of 525381.4 (emmamglass/PATHGENN), a genome-scale metabolic model of Streptococcus pneumoniae TCH8431/19A. It holds 14 reactions and 12 genes.
The model file names no subsystems; reactions are grouped by the subsystem or pathway that their identifiers have in BiGG, VMH, KEGG or MetaCyc, so a group may be only a fragment of its pathway.
Gene identifiers with a prefix, such as lcn:C270_04450, appear to be sequence matches in KEGG and can belong to other species.

1. 5-Formyltetrahydrofolate Cyclo-Ligase, EC 6.3.3.2
   5-Formyltetrahydrofolate + ATP => ADP + Phosphate + 5-10-Methenyltetrahydrofolate  (cytosol)
   Genes: lcn:C270_04450 or rum:CK1_06990 or snt:SPT_2104

2. Methenyltetrahydrofolate Cyclohydrolase, EC 3.5.4.9
   H+ + 10-Formyltetrahydrofolate <=> 5-10-Methenyltetrahydrofolate + H2O  (cytosol)
   Genes: sjj:SPJ_0763

3. Methylenetetrahydrofolate Dehydrogenase (Nadp+), EC 1.5.1.5
   NADPH + 5-10-Methenyltetrahydrofolate <=> NADP + 5-10-Methylenetetrahydrofolate  (cytosol)
   Genes: sjj:SPJ_0763

4. 5-Methyltetrahydrofolate:Nad+ Oxidoreductase, EC 1.5.1.20
   NADH + H+ + 5-10-Methylenetetrahydrofolate <=> 5-Methyltetrahydrofolate + NAD  (cytosol)
   Genes: snt:SPT_0616

5. 5,10-methylenetetrahydrofolate reductase (FADH)-(NADP), EC 1.5.1.20
   NADPH + H+ + 5-10-Methylenetetrahydrofolate <=> NADP + 5-Methyltetrahydrofolate  (cytosol)
   Genes: snt:SPT_0616

6. N2-Formyl-N1-(5-phospho-D-ribosyl)glycinamide formyltransferase, EC 2.1.2.2
   2 H+ + Tetrahydrofolate + N-Formyl-GAR <=> H2O + 5-10-Methenyltetrahydrofolate + GAR  (cytosol)
   Genes: spn:SP_0048

7. 5,6,7,8-Tetrahydrofolate:Nadp+ Oxidoreductase, EC 1.5.1.3
   Folate + 2 NADPH + 2 H+ <=> 2 NADP + Tetrahydrofolate  (cytosol)
   Genes: spnn:T308_07160

8. 5,6,7,8-tetrahydrofolate:NADP+ oxidoreductase, EC 1.5.1.3
   NADP + Tetrahydrofolate <=> NADPH + H+ + Dihydrofolate  (cytosol)
   Genes: spnn:T308_07160

9. Dihydrofolate:NAD+ oxidoreductase, EC 1.5.1.3
   Dihydrofolate + NAD <=> NADH + H+ + Folate  (cytosol)
   Genes: spnn:T308_07160

10. 5,6,7,8-Tetrahydrofolate:NAD+ oxidoreductase, EC 1.5.1.3
   2 NAD + Tetrahydrofolate <=> 2 NADH + 2 H+ + Folate  (cytosol)
   Genes: spnn:T308_07160

11. Dihydrofolate:NADP+ oxidoreductase, EC 1.5.1.3
   NADP + Dihydrofolate <=> NADPH + H+ + Folate  (cytosol)
   Genes: spnn:T308_07160

12. 5,6,7,8-Tetrahydrofolate:NAD+ oxidoreductase, EC 1.5.1.3
   NADH + H+ + Dihydrofolate <=> NAD + Tetrahydrofolate  (cytosol)
   Genes: spnn:T308_07160

13. 10-Formyltetrahydrofolate:L-methionyl-tRNA N-formyltransferase, EC 2.1.2.9
   L-Methionyl-tRNA + 10-Formyltetrahydrofolate <=> N-Formylmethionyl-tRNA + H+ + Tetrahydrofolate  (cytosol)
   Genes: spn:SP_1735 or eat:EAT1b_2867 or exm:U719_10860

14. Formate--Tetrahydrofolate Ligase, EC 6.3.4.3
   ATP + Formate + Tetrahydrofolate <=> ADP + Phosphate + 10-Formyltetrahydrofolate  (cytosol)
   Genes: snt:SPT_0999 or asac:ATHSA_0965